Phosphatidylethanolamine Biosynthesis PE(20:4(8Z,11Z,14Z,17Z)/16:1(9Z)) (PW152361)

Organism: Bos taurus
Category: Metabolic
Propagated by homology from PW016453

Description:
Phosphatidylethanolamines (PE) are a class of phospholipids that incorporate a phosphoric acid headgroup into a diacylglycerol backbone. They are the second most abundant phospholipid in eukaryotic cell membranes, and contrary to phosphatidylcholine, it is concentrated with phosphatidylserine in the cell membrane's inner leaflet. In Homo sapiens, there exist two phosphatidylethanolamine biosynthesis pathways. In the visualization, all enzymes that are dark green in colour are membrane-localized. The first pathway synthesizes phosphatidylethanolamine from ethanolamine via the Kennedy pathway. First, the cytosol-localized enzyme choline/ethanolamine kinase catalyzes the conversion of choline into phosphocholine. Second, choline-phosphate cytidylyltransferase, localized to the endoplasmic reticulum membrane, catalyzes the conversion of phosphocholine to CDP-choline. Last, choline/ethanolaminephosphotransferase catalyzes phosphatidylcholine biosynthesis from CDP-choline. It requires either magnesium or manganese ions as cofactors. Phosphatidylethanolamine is also synthesized from phosphatidylserine at the mitochondrial inner membrane by phosphatidylserine decarboxylase. Phosphatidylserine, itself, is synthesized using a base-exchange reaction with phosphatidylcholine. This reaction is catalyzed by phosphatidylserine synthase which is located in the endoplasmic reticulum membrane.

Reactions among these elements:
1. Ethanolamine + Adenosine triphosphate => O-Phosphoethanolamine + Adenosine diphosphate + Hydrogen Ion; enzyme: Choline/ethanolamine kinase
2. Cytidine triphosphate + O-Phosphoethanolamine => Pyrophosphate + CDP-ethanolamine; enzyme: Ethanolamine-phosphate cytidylyltransferase (PCYT2)
3. CDP-ethanolamine + DG(20:4(8Z,11Z,14Z,17Z)/16:1(9Z)/0:0) => Cytidine monophosphate + PE(20:4(8Z,11Z,14Z,17Z)/16:1(9Z)); enzyme: Choline/ethanolaminephosphotransferase
4. PC(20:4(8Z,11Z,14Z,17Z)/16:1(9Z)) + L-Serine => Choline + PS(20:4(8Z,11Z,14Z,17Z)/16:1(9Z)); enzyme: Phosphatidylserine synthase
5. PS(20:4(8Z,11Z,14Z,17Z)/16:1(9Z)) => PE(20:4(8Z,11Z,14Z,17Z)/16:1(9Z)) + Carbon dioxide; enzyme: Phosphatidylserine decarboxylase

Proteins:
Ethanolamine-phosphate cytidylyltransferase (PCYT2, Q5EA75)

Metabolites:
Adenosine diphosphate; Adenosine triphosphate; Carbon dioxide; CDP-ethanolamine; Choline; Cytidine monophosphate; Cytidine triphosphate; DG(20:4(8Z,11Z,14Z,17Z)/16:1(9Z)/0:0); Ethanolamine; Hydrogen Ion; L-Serine; O-Phosphoethanolamine; PC(20:4(8Z,11Z,14Z,17Z)/16:1(9Z)); PE(20:4(8Z,11Z,14Z,17Z)/16:1(9Z)); Phosphatidylcholine; PS(20:4(8Z,11Z,14Z,17Z)/16:1(9Z)); Pyrophosphate